One subsystem of AGORA 1.03 Kocuria palustris PEL, a genome-scale metabolic model of Kocuria palustris PEL: 6 reactions and 5 genes.

- 2-Dehydro-3-deoxy-D-galactonate 6-phosphate <-> Glyceraldehyde 3-phosphate + pyruvate in the cytosol. 2-dehydro-3-deoxy-6-phosphogalactonate aldolase (EC 4.1.2.21, 4.1.2.55), encoded by g.25806.CDS.771.
- H2O + Lactose -> D-Galactose + D-glucose in the cytosol. b-galactosidase (EC 3.2.1.108, 3.2.1.23), no gene assigned.
- ATP + D-Galactose -> ADP + (2R,3R,4S,5R,6R)-3,4,5-trihydroxy-6-(hydroxymethyl)oxan-2-yl phosphate + H+ in the cytosol. Galactokinase, encoded by g.25806.CDS.681.
- (2R,3R,4S,5R,6R)-3,4,5-trihydroxy-6-(hydroxymethyl)oxan-2-yl phosphate + UDPglucose <-> D-Glucose 1-phosphate + UDP-D-galactose(2-) in the cytosol. UDPglucose-Hexose-1-Phosphate Uridylyltransferase (EC 2.7.7.12), no gene assigned.
- D-Glucose 1-phosphate + H+ + UTP <-> Diphosphate + UDPglucose in the cytosol. UTP-Glucose-1-Phosphate Uridylyltransferase, encoded by g.25806.CDS.181.
- UDPglucose <-> UDP-D-galactose(2-) in the cytosol. UDPglucose 4-Epimerase (EC 5.1.3.2), encoded by g.25806.CDS.2031 or g.25806.CDS.2179.

Genes: g.25806.CDS.771, g.25806.CDS.681, g.25806.CDS.181, g.25806.CDS.2031, g.25806.CDS.2179

Subsystem: Galactose metabolism